2-Oxocarboxylic acid metabolism - Anaplasma phagocytophilum HZ2
KEGG pathway apy01210
Organism: Anaplasma phagocytophilum HZ2 (Prokaryotes > Bacteria > Alphaproteobacteria > Anaplasma)
The steps and any description are KEGG's general ones. This genome's genes are matched to them by orthology.
Class: Pathway map

[Citrate cycle, first carbon oxidation, oxaloacetate => 2-oxoglutarate (module M00010, complete in this genome)]
1) Oxaloacetate + Acetyl-CoA => Citrate. Citrate + CoA <=> Acetyl-CoA + H2O + Oxaloacetate (R00351, EC 2.3.3.1). Catalysed by citrate synthase: gltA (YYU_05690).
2) Citrate => Isocitrate. Citrate <=> cis-Aconitate + H2O (R01325, EC 4.2.1.3). Catalysed by aconitate hydratase A / 2-methylisocitrate dehydratase: acnA (YYU_05145). Then: Isocitrate <=> cis-Aconitate + H2O (R01900, EC 4.2.1.3). Catalysed by aconitate hydratase A / 2-methylisocitrate dehydratase: acnA. Alternatively: Citrate <=> Isocitrate (R01324, EC 4.2.1.3). Catalysed by aconitate hydratase A / 2-methylisocitrate dehydratase: acnA.
3) Isocitrate => 2-Oxoglutarate. Isocitrate + NADP+ <=> Oxalosuccinate + NADPH + H+ (R01899, EC 1.1.1.42). Catalysed by isocitrate dehydrogenase: YYU_05385. Then: Oxalosuccinate <=> 2-Oxoglutarate + CO2 (R00268, EC 1.1.1.42). Catalysed by isocitrate dehydrogenase: YYU_05385. Alternatively: Isocitrate + NADP+ <=> 2-Oxoglutarate + CO2 + NADPH + H+ (R00267, EC 1.1.1.42). Catalysed by isocitrate dehydrogenase: YYU_05385.

[Further reactions]
- N-Acetyl-L-glutamate => N-Acetyl-L-glutamate 5-phosphate. ATP + N-Acetyl-L-glutamate <=> ADP + N-Acetyl-L-glutamate 5-phosphate (R02649, EC 2.7.2.8). Catalysed by acetylglutamate kinase: YYU_02055.
- N-Acetyl-L-glutamate 5-semialdehyde => N-Acetylornithine. N-Acetylornithine + 2-Oxoglutarate <=> N-Acetyl-L-glutamate 5-semialdehyde + L-Glutamate (R02283, EC 2.6.1.11). Catalysed by acetylornithine/N-succinyldiaminopimelate aminotransferase: argD (YYU_04330).
- 4-Phospho-L-aspartate => L-Aspartate 4-semialdehyde. L-Aspartate 4-semialdehyde + Orthophosphate + NADP+ <=> 4-Phospho-L-aspartate + NADPH + H+ (R02291, EC 1.2.1.11). Catalysed by aspartate-semialdehyde dehydrogenase: YYU_06235.
- Links 2-Oxoglutarate + L-Phenylalanine and L-Glutamate + Phenylpyruvate. L-Phenylalanine + 2-Oxoglutarate <=> Phenylpyruvate + L-Glutamate (R00694, EC 2.6.1.1). Catalysed by aspartate aminotransferase: YYU_03140.
- Links 2-Oxoglutarate + L-Tyrosine and L-Glutamate + 3-(4-Hydroxyphenyl)pyruvate. L-Tyrosine + 2-Oxoglutarate <=> 3-(4-Hydroxyphenyl)pyruvate + L-Glutamate (R00734, EC 2.6.1.1). Catalysed by aspartate aminotransferase: YYU_03140.
- 2-Oxoglutarate => Succinyl-CoA. 2-Oxoglutarate + CoA + NAD+ <=> Succinyl-CoA + CO2 + NADH + H+ (R08549, EC 1.2.1.105). Catalysed by 2-oxoglutarate dehydrogenase E1 component: sucA (YYU_03980); dihydrolipoyl dehydrogenase: YYU_00320, YYU_01900, YYU_04910; 2-oxoglutarate dehydrogenase E2 component (dihydrolipoamide succinyltransferase): YYU_05530.
- 2-Oxoadipate => Glutaryl-CoA. 2-Oxoadipate + CoA + NAD+ <=> Glutaryl-CoA + CO2 + NADH + H+ (R01933, EC 1.2.1.-). Catalysed by dihydrolipoyl dehydrogenase: YYU_00320, YYU_01900, YYU_04910; 2-oxoglutarate dehydrogenase E2 component (dihydrolipoamide succinyltransferase): YYU_05530.
- Pyruvate => Acetyl-CoA. Pyruvate + CoA + NAD+ <=> Acetyl-CoA + CO2 + NADH + H+ (R00209, EC 1.2.1.104). Catalysed by pyruvate dehydrogenase E1 component subunit alpha: YYU_00410; pyruvate dehydrogenase E1 component subunit beta: YYU_06045; dihydrolipoyl dehydrogenase: YYU_00320, YYU_01900, YYU_04910; pyruvate dehydrogenase E2 component (dihydrolipoyllysine-residue acetyltransferase): YYU_05810.
- 3-Methyl-2-oxobutanoic acid => 2-Methylpropanoyl-CoA. 3-Methyl-2-oxobutanoic acid + CoA + NAD+ <=> 2-Methylpropanoyl-CoA + CO2 + NADH + H+ (R01210, EC 1.2.1.25). Catalysed by dihydrolipoyl dehydrogenase: YYU_00320, YYU_01900, YYU_04910.
- (S)-3-Methyl-2-oxopentanoic acid => (S)-2-Methylbutanoyl-CoA. (S)-3-Methyl-2-oxopentanoic acid + CoA + NAD+ <=> (S)-2-Methylbutanoyl-CoA + CO2 + NADH + H+ (R03171, EC 1.2.1.25). Catalysed by dihydrolipoyl dehydrogenase: YYU_00320, YYU_01900, YYU_04910.
- Oxaloacetate <=> L-Aspartate. L-Aspartate + 2-Oxoglutarate <=> Oxaloacetate + L-Glutamate (R00355, EC 2.6.1.1). Catalysed by aspartate aminotransferase: YYU_03140.
- 4-Methyl-2-oxopentanoate => 3-Methylbutanoyl-CoA. 4-Methyl-2-oxopentanoate + CoA + NAD+ <=> 3-Methylbutanoyl-CoA + CO2 + NADH + H+ (R01651, EC 1.2.1.25). Catalysed by dihydrolipoyl dehydrogenase: YYU_00320, YYU_01900, YYU_04910.

[Modules complete in this genome]
- Citrate cycle, first carbon oxidation, oxaloacetate => 2-oxoglutarate (M00010)
- Citrate cycle, second carbon oxidation, 2-oxoglutarate => oxaloacetate (M00011)
- Pyruvate oxidation, pyruvate => acetyl-CoA (M00307)
